Fatty acid degradation in Saccharomyces cerevisiae
Subsystem of Saccharomyces_cerevisiae (Yeast-Species-GEMs, yeastGEM), a genome-scale metabolic model of Saccharomyces cerevisiae. It holds 91 reactions and 19 genes.

1. acetyl-CoA C-acyltransferase (palmitoyl-CoA), EC 2.3.1.16
   3-oxooctadecanoyl-CoA + CoA → acetyl-CoA + palmitoyl-CoA  (peroxisome)
   Genes: POT1 [YIL160C]
   MetaNetX MNXR95204

2. acyl-CoA oxidase (hexadecanoyl-CoA), EC 1.3.3.6
   oxygen + palmitoyl-CoA → hexadec-2-enoyl-CoA + hydrogen peroxide  (peroxisome)
   Genes: POX1 [YGL205W]
   MetaNetX MNXR95367

3. fatty-acid--CoA ligase (hexadecanoate), EC 6.2.1.3
   ATP + CoA + palmitate ⇌ AMP + diphosphate + palmitoyl-CoA  (peroxisome)
   Genes: FAA2 [YER015W]
   KEGG R01280; MetaNetX MNXR99153

4. acetyl-CoA C-acyltransferase (tetracosanoyl-CoA), EC 2.3.1.16
   3-oxohexacosanoyl-CoA + CoA → acetyl-CoA + tetracosanoyl-CoA  (peroxisome)
   Genes: POT1 [YIL160C]
   MetaNetX MNXR124343

5. acyl-CoA oxidase (tetracosanoyl-CoA), EC 1.3.3.6
   oxygen + tetracosanoyl-CoA → hydrogen peroxide + trans-tetracos-2-enoyl-CoA  (peroxisome)
   Genes: POX1 [YGL205W]

6. acetyl-CoA C-acyltransferase (myristoyl-CoA), EC 2.3.1.16
   3-oxopalmitoyl-CoA + CoA → acetyl-CoA + myristoyl-CoA  (peroxisome)
   Genes: POT1 [YIL160C]
   KEGG R03991; MetaNetX MNXR95203

7. acyl-CoA oxidase (tetradecanoyl-CoA), EC 1.3.3.6
   myristoyl-CoA + oxygen → hydrogen peroxide + trans-tetradec-2-enoyl-CoA  (peroxisome)
   Genes: POX1 [YGL205W]
   MetaNetX MNXR95366

8. fatty-acid--CoA ligase (tetradecanoate), EC 6.2.1.3
   ATP + CoA + myristate ⇌ AMP + diphosphate + myristoyl-CoA  (peroxisome)
   Genes: FAA2 [YER015W]
   MetaNetX MNXR126663

9. acetyl-CoA C-acetyltransferase, EC 2.3.1.9
   2 acetyl-CoA ⇌ acetoacetyl-CoA + CoA  (cytoplasm)
   Genes: ERG10 [YPL028W]
   MetaNetX MNXR95194

10. acetyl-CoA C-acetyltransferase, EC 2.3.1.9
   2 acetyl-CoA ⇌ acetoacetyl-CoA + CoA  (mitochondrion)
   Genes: ERG10 [YPL028W]
   MetaNetX MNXR95194

11. acetyl-CoA C-acyltransferase (lauroyl-CoA), EC 2.3.1.16
   3-oxotetradecanoyl-CoA + CoA → acetyl-CoA + lauroyl-CoA  (peroxisome)
   Genes: POT1 [YIL160C]
   KEGG R03858; MetaNetX MNXR95201

12. acyl-CoA oxidase (dodecanoyl-CoA), EC 1.3.3.6
   lauroyl-CoA + oxygen → hydrogen peroxide + trans-dodec-2-enoyl-CoA  (peroxisome)
   Genes: POX1 [YGL205W]
   MetaNetX MNXR95365

13. fatty-acid--CoA ligase (dodecanoate), EC 6.2.1.3
   ATP + CoA + laurate ⇌ AMP + diphosphate + lauroyl-CoA  (peroxisome)
   Genes: FAA2 [YER015W]
   MetaNetX MNXR120051

14. acetyl-CoA C-acyltransferase (octanoyl-CoA), EC 2.3.1.16
   3-oxodecanoyl-CoA + CoA → acetyl-CoA + octanoyl-CoA  (peroxisome)
   Genes: POT1 [YIL160C]
   KEGG R03778; MetaNetX MNXR95198

15. fatty-acid--CoA ligase (octanoate), EC 6.2.1.3
   ATP + CoA + octanoate ⇌ AMP + diphosphate + octanoyl-CoA  (peroxisome)
   Genes: FAA2 [YER015W]
   MetaNetX MNXR99205

16. acyl-CoA oxidase (octanoyl-CoA), EC 1.3.3.6
   octanoyl-CoA + oxygen → hydrogen peroxide + trans-oct-2-enoyl-CoA  (peroxisome)
   Genes: POX1 [YGL205W]

17. acetyl-CoA C-acyltransferase (decanoyl-CoA), EC 2.3.1.16
   3-oxolauroyl-CoA + CoA → acetyl-CoA + decanoyl-CoA  (peroxisome)
   Genes: POT1 [YIL160C]
   KEGG R04742; MetaNetX MNXR95200

18. acyl-CoA oxidase (decanoyl-CoA), EC 1.3.3.6
   decanoyl-CoA + oxygen → hydrogen peroxide + trans-dec-2-enoyl-CoA  (peroxisome)
   Genes: POX1 [YGL205W]
   MetaNetX MNXR127526

19. fatty-acid--CoA ligase (decanoate), EC 6.2.1.3
   ATP + CoA + decanoate ⇌ AMP + decanoyl-CoA + diphosphate  (peroxisome)
   Genes: FAA2 [YER015W]
   MetaNetX MNXR118203

20. acyl-CoA oxidase (hexacosanoyl-CoA), EC 1.3.3.6
   hexacosanoyl-CoA + oxygen → hydrogen peroxide + trans-hexacos-2-enoyl-CoA  (peroxisome)
   Genes: POX1 [YGL205W]
   MetaNetX MNXR124346

21. mitochondrial alcohol dehydrogenase, EC 1.1.1.1
   acetaldehyde + H+ + NADH → ethanol + NAD  (mitochondrion)
   Genes: ADH4 [YGL256W] or ADH3 [YMR083W]
   KEGG R00754; MetaNetX MNXR95725

22. aldehyde dehydrogenase (2-methylbutanol, NAD), EC 1.1.1.-, 1.1.1.1, 1.1.1.284
   2-methylbutanal + H+ + NADH → 2-methylbutanol + NAD  (cytoplasm)
   Genes: ADH5 [YBR145W] or SFA1 [YDL168W] or ADH1 [YOL086C]
   MetaNetX MNXR95716

23. aldehyde dehydrogenase (2-methylbutanol, NAD), EC 1.1.1.1
   2-methylbutanal + H+ + NADH → 2-methylbutanol + NAD  (mitochondrion)
   Genes: ADH4 [YGL256W] or ADH3 [YMR083W]
   MetaNetX MNXR95716

24. aldehyde dehydrogenase (2-phenylethanol, NAD), EC 1.1.1.-, 1.1.1.1, 1.1.1.284
   H+ + NADH + phenylacetaldehyde → 2-phenylethanol + NAD  (cytoplasm)
   Genes: ADH5 [YBR145W] or SFA1 [YDL168W] or ADH1 [YOL086C]
   KEGG R02611; MetaNetX MNXR95722

25. aldehyde dehydrogenase (2-phenylethanol, NAD), EC 1.1.1.1
   H+ + NADH + phenylacetaldehyde → 2-phenylethanol + NAD  (mitochondrion)
   Genes: ADH4 [YGL256W] or ADH3 [YMR083W]
   KEGG R02611; MetaNetX MNXR95722

26. aldehyde dehydrogenase (acetylaldehyde, NAD), EC 1.2.1.5
   acetaldehyde + H2O + NAD → acetate + 2 H+ + NADH  (mitochondrion)
   Genes: ALD4 [YOR374W]
   KEGG R00710; MetaNetX MNXR95749

27. aldehyde dehydrogenase (acetylaldehyde, NADP), EC 1.2.1.5
   acetaldehyde + H2O + NADP(+) → acetate + 2 H+ + NADPH  (mitochondrion)
   Genes: ALD5 [YER073W] or ALD4 [YOR374W]
   KEGG R00711; MetaNetX MNXR95750

28. aldehyde dehydrogenase (indole-3-acetaldehyde, NAD), EC 1.2.1.5
   H2O + indol-3-ylacetaldehyde + NAD → 2 H+ + indole-3-acetate + NADH  (mitochondrion)
   Genes: ALD4 [YOR374W]
   KEGG R02678; MetaNetX MNXR95744

29. aldehyde dehydrogenase (indole-3-acetaldehyde, NADP), EC 1.2.1.5
   H2O + indol-3-ylacetaldehyde + NADP(+) → 2 H+ + indole-3-acetate + NADPH  (mitochondrion)
   Genes: ALD5 [YER073W] or ALD4 [YOR374W]
   MetaNetX MNXR95746

30. aldehyde dehydrogenase (isoamyl alcohol, NAD), EC 1.1.1.-, 1.1.1.1, 1.1.1.284
   3-methylbutanal + H+ + NADH → isoamylol + NAD  (cytoplasm)
   Genes: ADH5 [YBR145W] or SFA1 [YDL168W] or ADH1 [YOL086C]
   KEGG R05685; MetaNetX MNXR95720

31. aldehyde dehydrogenase (isoamyl alcohol, NAD), EC 1.1.1.1
   3-methylbutanal + H+ + NADH → isoamylol + NAD  (mitochondrion)
   Genes: ADH4 [YGL256W] or ADH3 [YMR083W]
   KEGG R05685; MetaNetX MNXR95720

32. aldehyde dehydrogenase (isobutyl alcohol, NAD), EC 1.1.1.-, 1.1.1.1, 1.1.1.284
   H+ + isobutyraldehyde + NADH → isobutanol + NAD  (cytoplasm)
   Genes: ADH5 [YBR145W] or SFA1 [YDL168W] or ADH1 [YOL086C]
   MetaNetX MNXR95718

33. aldehyde dehydrogenase (isobutyl alcohol, NAD), EC 1.1.1.1
   H+ + isobutyraldehyde + NADH → isobutanol + NAD  (mitochondrion)
   Genes: ADH4 [YGL256W] or ADH3 [YMR083W]
   MetaNetX MNXR95718

34. aldehyde dehydrogenase (tryptophol, NAD), EC 1.1.1.-, 1.1.1.1, 1.1.1.284
   H+ + indol-3-ylacetaldehyde + NADH → NAD + tryptophol  (cytoplasm)
   Genes: ADH5 [YBR145W] or SFA1 [YDL168W] or ADH1 [YOL086C]
   KEGG R02679; MetaNetX MNXR95724

35. aldehyde dehydrogenase (tryptophol, NAD), EC 1.1.1.1
   H+ + indol-3-ylacetaldehyde + NADH → NAD + tryptophol  (mitochondrion)
   Genes: ADH4 [YGL256W] or ADH3 [YMR083W]
   KEGG R02679; MetaNetX MNXR95724

36. Aminobutyraldehyde dehydrogenase, EC 1.2.1.5
   4-aminobutanal + H2O + NAD → gamma-aminobutyrate + 2 H+ + NADH  (mitochondrion)
   Genes: ALD4 [YOR374W]
   KEGG R02549; MetaNetX MNXR95191

37. formaldehyde dehydrogenase, EC 1.1.1.-, 1.1.1.1, 1.1.1.284
   formaldehyde + glutathione + NAD → H+ + NADH + S-formylglutathione  (cytoplasm)
   Genes: SFA1 [YDL168W]
   MetaNetX MNXR99236

38. N-formyltyrosine oxidase, EC 1.14.14.-
   H+ + 2 N-formyl-L-tyrosine + NADPH → N,N'-diformyldityrosine + NADP(+)  (cytoplasm)
   Genes: DIT2 [YDR402C] and DIT1 [YDR403W]

39. aldehyde dehydrogenase (acetaldehyde, NADP), EC 1.2.1.4
   acetaldehyde + H2O + NADP(+) → acetate + 2 H+ + NADPH  (cytoplasm)
   Genes: ALD6 [YPL061W]
   KEGG R00711; MetaNetX MNXR95750

40. aldehyde dehydrogenase (indole-3-acetaldehyde, NADP), EC 1.2.1.4
   H2O + indol-3-ylacetaldehyde + NADP(+) → 2 H+ + indole-3-acetate + NADPH  (cytoplasm)
   Genes: ALD6 [YPL061W]
   MetaNetX MNXR95746

41. phytoceramidase, EC 1.14.14.-
   cerotic acid + phytosphingosine → ceramide-2 (C26)  (endoplasmic reticulum)
   Genes: DIT2 [YDR402C]
   KEGG R06527; MetaNetX MNXR110323

42. fatty-acid--CoA ligase (dodecanoate), ER membrane, EC 6.2.1.3
   CoA + ATP + laurate ⇌ lauroyl-CoA + AMP + diphosphate  (endoplasmic reticulum membrane)
   Genes: FAA1 [YOR317W]
   MetaNetX MNXR120051

43. fatty-acid--CoA ligase (tetradecanoate), ER membrane, EC 6.2.1.3
   CoA + ATP + myristate ⇌ myristoyl-CoA + AMP + diphosphate  (endoplasmic reticulum membrane)
   Genes: FAA4 [YMR246W] or FAA1 [YOR317W]
   MetaNetX MNXR126663

44. fatty-acid--CoA ligase (hexadecanoate), ER membrane, EC 6.2.1.3
   CoA + ATP + palmitate ⇌ palmitoyl-CoA + AMP + diphosphate  (endoplasmic reticulum membrane)
   Genes: FAA4 [YMR246W] or FAA1 [YOR317W]
   MetaNetX MNXR99153

45. fatty-acid--CoA ligase (hexadecenoate), ER membrane, EC 6.2.1.3
   CoA + ATP + palmitoleate ⇌ palmitoleoyl-CoA(4-) + AMP + diphosphate  (endoplasmic reticulum membrane)
   Genes: FAA4 [YMR246W] or FAA1 [YOR317W]
   MetaNetX MNXR126667

46. fatty-acid--CoA ligase (octadecanoate), ER membrane, EC 6.2.1.3
   CoA + ATP + stearate ⇌ stearoyl-CoA + AMP + diphosphate  (endoplasmic reticulum membrane)
   Genes: FAA4 [YMR246W] or FAA1 [YOR317W]
   MetaNetX MNXR99164

47. fatty-acid--CoA ligase (octadecenoate), ER membrane, EC 6.2.1.3
   CoA + ATP + oleate ⇌ oleoyl-CoA + AMP + diphosphate  (endoplasmic reticulum membrane)
   Genes: FAA4 [YMR246W] or FAA1 [YOR317W]
   MetaNetX MNXR122919

48. fatty-acid--CoA ligase (dodecanoate), lipid particle, EC 6.2.1.3
   CoA + ATP + laurate ⇌ diphosphate + AMP + lauroyl-CoA  (lipid particle)
   Genes: FAA1 [YOR317W]
   MetaNetX MNXR120051

49. fatty-acid--CoA ligase (tetradecanoate), lipid particle, EC 6.2.1.3
   CoA + ATP + myristate ⇌ diphosphate + AMP + myristoyl-CoA  (lipid particle)
   Genes: FAA4 [YMR246W] or FAA1 [YOR317W]
   MetaNetX MNXR126663

50. fatty-acid--CoA ligase (hexadecanoate), lipid particle, EC 6.2.1.3
   CoA + ATP + palmitate ⇌ diphosphate + AMP + palmitoyl-CoA  (lipid particle)
   Genes: FAA4 [YMR246W] or FAA1 [YOR317W]
   MetaNetX MNXR99153

51. fatty-acid--CoA ligase (hexadecenoate), lipid particle, EC 6.2.1.3
   CoA + ATP + palmitoleate ⇌ diphosphate + AMP + palmitoleoyl-CoA(4-)  (lipid particle)
   Genes: FAA4 [YMR246W] or FAA1 [YOR317W]
   MetaNetX MNXR126667

52. fatty-acid--CoA ligase (octadecanoate), lipid particle, EC 6.2.1.3
   CoA + ATP + stearate ⇌ diphosphate + AMP + stearoyl-CoA  (lipid particle)
   Genes: FAA4 [YMR246W] or FAA1 [YOR317W]
   MetaNetX MNXR99164

53. fatty-acid--CoA ligase (octadecenoate), lipid particle, EC 6.2.1.3
   CoA + ATP + oleate ⇌ diphosphate + AMP + oleoyl-CoA  (lipid particle)
   Genes: FAA4 [YMR246W] or FAA1 [YOR317W]
   MetaNetX MNXR122919

54. fatty-acid--CoA ligase (hexadecenoate), peroxisome, EC 6.2.1.3
   ATP + CoA + palmitoleate ⇌ AMP + diphosphate + palmitoleoyl-CoA(4-)  (peroxisome)
   Genes: FAA2 [YER015W]
   MetaNetX MNXR126667

55. acyl-CoA oxidase (palmitoleoyl-CoA), EC 1.3.3.6
   oxygen + palmitoleoyl-CoA(4-) → hydrogen peroxide + trans-2,cis-9-hexadecadienoyl-CoA  (peroxisome)
   Genes: POX1 [YGL205W]

56. fatty-acid--CoA ligase (octadecanoate), peroxisome, EC 6.2.1.3
   ATP + CoA + stearate ⇌ AMP + diphosphate + stearoyl-CoA  (peroxisome)
   Genes: FAA2 [YER015W]
   MetaNetX MNXR99164

57. acyl-CoA oxidase (octadecanoyl-CoA), EC 1.3.3.6
   oxygen + stearoyl-CoA → hydrogen peroxide + trans-octadec-2-enoyl-CoA  (peroxisome)
   Genes: POX1 [YGL205W]
   MetaNetX MNXR95368

58. fatty-acid--CoA ligase (octadecenoate), peroxisome, EC 6.2.1.3
   ATP + CoA + oleate ⇌ AMP + diphosphate + oleoyl-CoA  (peroxisome)
   Genes: FAA2 [YER015W]
   MetaNetX MNXR122919

59. acyl-CoA oxidase (oleoyl-CoA), EC 1.3.3.6
   oleoyl-CoA + oxygen → hydrogen peroxide + trans-2,cis-9-octadecadienoyl-CoA  (peroxisome)
   Genes: POX1 [YGL205W]

60. fatty-acid--CoA ligase (arachidate), cell envelope, EC 6.2.1.3
   ATP + CoA + arachidate ⇌ AMP + diphosphate + icosanoyl-CoA  (cell envelope)
   Genes: FAA3 [YIL009W]

61. fatty-acid--CoA ligase (behenate), cell envelope, EC 6.2.1.3
   ATP + CoA + behenate ⇌ AMP + diphosphate + docosanoyl-CoA  (cell envelope)
   Genes: FAA3 [YIL009W]

62. fatty-acid--CoA ligase (lignoceric acid), cell envelope, EC 6.2.1.3
   ATP + CoA + lignoceric acid ⇌ AMP + diphosphate + tetracosanoyl-CoA  (cell envelope)
   Genes: FAA3 [YIL009W]
   MetaNetX MNXR126665

63. fatty-acid--CoA ligase (cerotic acid), cell envelope, EC 6.2.1.3
   ATP + CoA + cerotic acid ⇌ AMP + diphosphate + hexacosanoyl-CoA  (cell envelope)
   Genes: FAA3 [YIL009W]
   MetaNetX MNXR128076

64. acetyl-CoA C-acyltransferase (acetyl-CoA), EC 2.3.1.16
   CoA + acetoacetyl-CoA → 2 acetyl-CoA  (peroxisome)
   Genes: POT1 [YIL160C]
   MetaNetX MNXR95194

65. acetyl-CoA C-acyltransferase (butanoyl-CoA), EC 2.3.1.16
   CoA + 3-oxohexanoyl-CoA → acetyl-CoA + butanoyl-CoA  (peroxisome)
   Genes: POT1 [YIL160C]

66. acyl-CoA oxidase (butanoyl-CoA), EC 1.3.3.6
   oxygen + butanoyl-CoA → hydrogen peroxide + but-2-enoyl-CoA  (peroxisome)
   Genes: POX1 [YGL205W]

67. acetyl-CoA C-acyltransferase (hexanoyl-CoA), EC 2.3.1.16
   CoA + 3-oxooctanoyl-CoA → acetyl-CoA + hexanoyl-CoA  (peroxisome)
   Genes: POT1 [YIL160C]

68. acyl-CoA oxidase (hexanoyl-CoA), EC 1.3.3.6
   oxygen + hexanoyl-CoA → hydrogen peroxide + trans-hex-2-enoyl-CoA  (peroxisome)
   Genes: POX1 [YGL205W]

69. acetyl-CoA C-acyltransferase (stearoyl-CoA), EC 2.3.1.16
   CoA + 3-oxoicosanoyl-CoA → acetyl-CoA + stearoyl-CoA  (peroxisome)
   Genes: POT1 [YIL160C]

70. acetyl-CoA C-acyltransferase (icosanoyl-CoA), EC 2.3.1.16
   CoA + 3-oxodocosanoyl-CoA → acetyl-CoA + icosanoyl-CoA  (peroxisome)
   Genes: POT1 [YIL160C]

71. acyl-CoA oxidase (icosanoyl-CoA), EC 1.3.3.6
   oxygen + icosanoyl-CoA → hydrogen peroxide + trans-icos-2-enoyl-CoA  (peroxisome)
   Genes: POX1 [YGL205W]

72. acetyl-CoA C-acyltransferase (docosanoyl-CoA), EC 2.3.1.16
   CoA + 3-oxotetracosanoyl-CoA → acetyl-CoA + docosanoyl-CoA  (peroxisome)
   Genes: POT1 [YIL160C]

73. acyl-CoA oxidase (docosanoyl-CoA), EC 1.3.3.6
   oxygen + docosanoyl-CoA → hydrogen peroxide + trans-docos-2-enoyl-CoA  (peroxisome)
   Genes: POX1 [YGL205W]

74. acetyl-CoA C-acyltransferase (cis-tetradec-7-enoyl-CoA), EC 2.3.1.16
   CoA + 3-oxo-cis-hexadec-9-enoyl-CoA → acetyl-CoA + cis-tetradec-7-enoyl-CoA  (peroxisome)
   Genes: POT1 [YIL160C]

75. acyl-CoA oxidase (cis-tetradec-7-enoyl-CoA), EC 1.3.3.6
   oxygen + cis-tetradec-7-enoyl-CoA → hydrogen peroxide + trans-2,cis-7-tetradecadienoyl-CoA  (peroxisome)
   Genes: POX1 [YGL205W]

76. acetyl-CoA C-acyltransferase (cis-dodec-5-enoyl-CoA), EC 2.3.1.16
   CoA + 3-oxo-cis-tetradec-7-enoyl-CoA → acetyl-CoA + cis-dodec-5-enoyl-CoA  (peroxisome)
   Genes: POT1 [YIL160C]

77. acyl-CoA oxidase (cis-dodec-5-enoyl-CoA), EC 1.3.3.6
   oxygen + cis-dodec-5-enoyl-CoA → hydrogen peroxide + trans-2,cis-5-dodecadienoyl-CoA  (peroxisome)
   Genes: POX1 [YGL205W]

78. delta3,delta2-enoyl-CoA isomerase (trans-2,cis-5-dodecadienoyl-CoA), EC 5.3.3.8
   trans-2,cis-5-dodecadienoyl-CoA → trans-3,cis-5-dodecadienoyl-CoA  (peroxisome)
   Genes: ECI1 [YLR284C]

79. acetyl-CoA C-acyltransferase (cis-dec-3-enoyl-CoA), EC 2.3.1.16
   CoA + 3-oxo-cis-dodec-5-enoyl-CoA → acetyl-CoA + cis-dec-3-enoyl-CoA  (peroxisome)
   Genes: POT1 [YIL160C]

80. delta3,delta2-enoyl-CoA isomerase (cis-dec-3-enoyl-CoA), EC 5.3.3.8
   cis-dec-3-enoyl-CoA → trans-dec-2-enoyl-CoA  (peroxisome)
   Genes: ECI1 [YLR284C]

81. acetyl-CoA C-acyltransferase (cis-hexadec-7-enoyl-CoA), EC 2.3.1.16
   CoA + 3-oxo-cis-octadec-9-enoyl-CoA → acetyl-CoA + cis-hexadec-7-enoyl-CoA  (peroxisome)
   Genes: POT1 [YIL160C]

82. acyl-CoA oxidase (cis-hexadec-7-enoyl-CoA), EC 1.3.3.6
   oxygen + cis-hexadec-7-enoyl-CoA → hydrogen peroxide + trans-2,cis-7-hexadecadienoyl-CoA  (peroxisome)
   Genes: POX1 [YGL205W]

83. acetyl-CoA C-acyltransferase (cis-tetradec-5-enoyl-CoA), EC 2.3.1.16
   CoA + 3-oxo-cis-hexadec-7-enoyl-CoA → acetyl-CoA + cis-tetradec-5-enoyl-CoA  (peroxisome)
   Genes: POT1 [YIL160C]

84. acyl-CoA oxidase (cis-tetradec-5-enoyl-CoA), EC 1.3.3.6
   oxygen + cis-tetradec-5-enoyl-CoA → hydrogen peroxide + trans-2,cis-5-tetradecadienoyl-CoA  (peroxisome)
   Genes: POX1 [YGL205W]

85. delta3,delta2-enoyl-CoA isomerase (trans-2,cis-5-tetradecadienoyl-CoA), EC 5.3.3.8
   trans-2,cis-5-tetradecadienoyl-CoA → trans-3,cis-5-tetradecadienoyl-CoA  (peroxisome)
   Genes: ECI1 [YLR284C]

86. acetyl-CoA C-acyltransferase (cis-dodec-3-enoyl-CoA), EC 2.3.1.16
   CoA + 3-oxo-cis-tetradec-5-enoyl-CoA → acetyl-CoA + cis-dodec-3-enoyl-CoA  (peroxisome)
   Genes: POT1 [YIL160C]

87. delta3,delta2-enoyl-CoA isomerase (cis-dodec-3-enoyl-CoA), EC 5.3.3.8
   cis-dodec-3-enoyl-CoA → trans-dodec-2-enoyl-CoA  (peroxisome)
   Genes: ECI1 [YLR284C]

88. delta3,delta2-enoyl-CoA isomerase (trans-dodec-3-enoyl-CoA), EC 5.3.3.8
   trans-dodec-3-enoyl-CoA → trans-dodec-2-enoyl-CoA  (peroxisome)
   Genes: ECI1 [YLR284C]

89. delta3,delta2-enoyl-CoA isomerase (trans-tetradec-3-enoyl-CoA), EC 5.3.3.8
   trans-tetradec-3-enoyl-CoA → trans-tetradec-2-enoyl-CoA  (peroxisome)
   Genes: ECI1 [YLR284C]

90. alcohol dehydrogenase (ethanol to acetaldehyde), EC 1.1.1.1
   ethanol + NAD → acetaldehyde + H+ + NADH  (cytoplasm)
   Genes: ADH2 [YMR303C]
   KEGG R00754; MetaNetX MNXR95725

91. alcohol dehydrogenase, (acetaldehyde to ethanol), EC 1.1.1.1
   acetaldehyde + H+ + NADH → ethanol + NAD  (cytoplasm)
   Genes: ADH5 [YBR145W] or ADH1 [YOL086C]
   KEGG R00754; MetaNetX MNXR95725